Xylene degradation in Bacillus thuringiensis serovar kurstaki str. HD73
Subsystem of Path2Models BMID000000142087, a genome-scale metabolic model of Bacillus thuringiensis serovar kurstaki str. HD73. It holds 2 reactions and 2 genes.
The model assigns no subsystems; reactions are grouped by the KEGG pathway of their KEGG reaction, so a group may be only a fragment of its pathway. Arrows are two-way because the pipeline did not curate directions.

- H(+) + NADH(2-) + acetyl-CoA(4-) <-> CoA + acetaldehyde + NAD(+) in the intracellular. acetaldehyde:NAD+ oxidoreductase (CoA-acetylating) (EC 1.2.1.10), encoded by HD73_4679. KEGG R00228.
- 2-Hydroxy-5-methyl-cis,cis-muconate <-> 5-methyl-2-oxo-3-hexene-1,6-dioate in the intracellular. 2-Hydroxy-5-methyl-cis,cis-muconate 2-Oxo-5-methyl-cis-muconate isomerase (EC 5.3.2.-), encoded by HD73_5791. KEGG R05389.